AGORA2 Enterobacter aerogenes EA1509E: Fatty acid synthesis
Organism: Enterobacter aerogenes EA1509E
132 reactions and 23 genes.

1. 10-methyl-trans-undec-2-enoyl-ACPNAD+ oxidoreductase (A-specific) (EAR10M11x), EC 1.3.1.9
   10-methyl-trans-undec-2-enoyl-ACP + H+ + NADH => 10-methyl-undecanoyl-ACP + NAD+  (cytosol)
   Genes: EAEROS_RS05260

2. 10-methyl-undecanoyl-ACPmalonyl-[acyl-carrier-protein] C-acyltransferase (decarboxylating) (3OAS10M11), EC 2.3.1.41
   10-methyl-undecanoyl-ACP + H+ + Malonyl-[acyl-carrier protein] => 12-methyl-3-oxo-tridecanoyl-ACP + acyl carrier protein + CO2  (cytosol)
   Genes: EAEROS_RS09855 and (EAEROS_RS09835 or EAEROS_RS13765)

3. 12-methyl-3-oxo-tridecanoyl-ACPNADP+ oxidoreductase (3OAR12M13), EC 1.1.1.100
   12-methyl-3-oxo-tridecanoyl-ACP + H+ + NADPH <=> 12-methyl-3-hydroxy-tridecanoyl-ACP + NADP+  (cytosol)
   Genes: EAEROS_RS14190 or EAEROS_RS13785 or EAEROS_RS09845 or EAEROS_RS06465 or EAEROS_RS07595 or EAEROS_RS23855 or EAEROS_RS08805 or EAEROS_RS12920

4. Fatty-acyl-ACP synthase (n-C14:0ACP), reversed (FAS140ACPrev)
   acyl carrier protein + CO2 + H2O + Myristoyl-ACP (n-C14:0ACP) + 2 NADP+ => Dodecanoyl-ACP (n-C12:0ACP) + 3 H+ + Malonyl-[acyl-carrier protein] + 2 NADPH  (cytosol)

5. 3-oxoacyl-[acyl-carrier-protein] synthase (n-C14:0) (3OAS140), EC 2.3.1.41
   Dodecanoyl-ACP (n-C12:0ACP) + H+ + Malonyl-[acyl-carrier protein] => 3-Oxotetradecanoyl-[acyl-carrier protein] + acyl carrier protein + CO2  (cytosol)
   Genes: ((EAEROS_RS13765 or EAEROS_RS09835) and EAEROS_RS09855) or EAEROS_RS01495

6. 3-oxoacyl-[acyl-carrier-protein] reductase (n-C14:0) (3OAR140), EC 1.1.1.100
   3-Oxotetradecanoyl-[acyl-carrier protein] + H+ + NADPH <=> (R)-3-Hydroxytetradecanoyl-[acyl-carrier protein] + NADP+  (cytosol)
   Genes: EAEROS_RS08805 or EAEROS_RS23855 or EAEROS_RS12920 or EAEROS_RS13785 or EAEROS_RS14190 or EAEROS_RS09845 or EAEROS_RS07595 or EAEROS_RS06465

7. 3-hydroxyacyl-[acyl-carrier-protein] dehydratase (n-C14:0) (3HAD140), EC 4.2.1.59
   (R)-3-Hydroxytetradecanoyl-[acyl-carrier protein] => H2O + trans-Tetradec-2-enoyl-[acyl-carrier protein]  (cytosol)

8. enoyl-[acyl-carrier-protein] reductase (NADH) (n-C14:0) (EAR140x), EC 1.3.1.9
   H+ + NADH + trans-Tetradec-2-enoyl-[acyl-carrier protein] => Myristoyl-ACP (n-C14:0ACP) + NAD+  (cytosol)
   Genes: EAEROS_RS05260

9. 3-oxoacyl-[acyl-carrier-protein] synthase (n-C16:0) (3OAS160), EC 2.3.1.41
   H+ + Malonyl-[acyl-carrier protein] + Myristoyl-ACP (n-C14:0ACP) => 3-Oxohexadecanoyl-[acyl-carrier protein] + acyl carrier protein + CO2  (cytosol)
   Genes: (EAEROS_RS09855 and (EAEROS_RS13765 or EAEROS_RS09835)) or EAEROS_RS01495

10. 3-oxoacyl-[acyl-carrier-protein] reductase (n-C16:0) (3OAR160), EC 1.1.1.100
   3-Oxohexadecanoyl-[acyl-carrier protein] + H+ + NADPH <=> R-3-hydroxypalmitoyl-[acyl-carrier protein] + NADP+  (cytosol)
   Genes: EAEROS_RS23855 or EAEROS_RS08805 or EAEROS_RS12920 or EAEROS_RS14190 or EAEROS_RS13785 or EAEROS_RS07595 or EAEROS_RS06465 or EAEROS_RS09845

11. 3-hydroxyacyl-[acyl-carrier-protein] dehydratase (n-C16:0) (3HAD160), EC 4.2.1.59
   R-3-hydroxypalmitoyl-[acyl-carrier protein] => H2O + trans-Hexadec-2-enoyl-[acyl-carrier protein]  (cytosol)

12. enoyl-[acyl-carrier-protein] reductase (NADH) (n-C16:0) (EAR160x), EC 1.3.1.9
   H+ + NADH + trans-Hexadec-2-enoyl-[acyl-carrier protein] => NAD+ + Palmitoyl-ACP (n-C16:0ACP)  (cytosol)
   Genes: EAEROS_RS05260

13. 3-oxoacyl-[acyl-carrier-protein] synthase (n-C18:0) (3OAS180), EC 2.3.1.41
   H+ + Malonyl-[acyl-carrier protein] + Palmitoyl-ACP (n-C16:0ACP) => 3-Oxooctadecanoyl-[acyl-carrier protein] + acyl carrier protein + CO2  (cytosol)
   Genes: (EAEROS_RS13765 or EAEROS_RS09835) and EAEROS_RS09855

14. 3-oxoacyl-[acyl-carrier-protein] reductase (n-C18:0) (3OAR180), EC 1.1.1.100
   3-Oxooctadecanoyl-[acyl-carrier protein] + H+ + NADPH <=> (R)-3-Hydroxyoctadecanoyl-[acyl-carrier protein] + NADP+  (cytosol)
   Genes: EAEROS_RS23855 or EAEROS_RS08805 or EAEROS_RS12920 or EAEROS_RS14190 or EAEROS_RS13785 or EAEROS_RS09845 or EAEROS_RS06465 or EAEROS_RS07595

15. 3-hydroxyacyl-[acyl-carrier-protein] dehydratase (n-C18:0) (3HAD180), EC 4.2.1.59
   (R)-3-Hydroxyoctadecanoyl-[acyl-carrier protein] => H2O + trans-octadec-2-enoyl-[acyl-carrier protein]  (cytosol)

16. enoyl-[acyl-carrier-protein] reductase (NADH) (n-C18:0) (EAR180x), EC 1.3.1.9
   H+ + NADH + trans-octadec-2-enoyl-[acyl-carrier protein] => NAD+ + Octadecanoyl-ACP (n-C18:0ACP)  (cytosol)
   Genes: EAEROS_RS05260

17. 3-oxoacyl-[acyl-carrier-protein] synthase (n-C10:0) (3OAS100), EC 2.3.1.41
   H+ + Malonyl-[acyl-carrier protein] + Octanoyl-ACP (n-C8:0ACP) => 3-Oxodecanoyl-[acyl-carrier protein] + acyl carrier protein + CO2  (cytosol)
   Genes: (EAEROS_RS09855 and (EAEROS_RS09835 or EAEROS_RS13765)) or EAEROS_RS01495

18. 3-oxoacyl-[acyl-carrier-protein] reductase (n-C10:0) (3OAR100), EC 1.1.1.100
   3-Oxodecanoyl-[acyl-carrier protein] + H+ + NADPH <=> (R)-3-Hydroxydecanoyl-[acyl-carrier protein] + NADP+  (cytosol)
   Genes: EAEROS_RS23855 or EAEROS_RS08805 or EAEROS_RS12920 or EAEROS_RS13785 or EAEROS_RS14190 or EAEROS_RS09845 or EAEROS_RS06465 or EAEROS_RS07595

19. 3-hydroxyacyl-[acyl-carrier-protein] dehydratase (n-C10:0) (3HAD100), EC 4.2.1.59
   (R)-3-Hydroxydecanoyl-[acyl-carrier protein] => H2O + trans-Dec-2-enoyl-[acyl-carrier protein]  (cytosol)

20. enoyl-[acyl-carrier-protein] reductase (NADH) (n-C10:0) (EAR100x), EC 1.3.1.9
   H+ + NADH + trans-Dec-2-enoyl-[acyl-carrier protein] => Decanoyl-ACP (n-C10:0ACP) + NAD+  (cytosol)
   Genes: EAEROS_RS05260

21. 3-oxoacyl-[acyl-carrier-protein] synthase (n-C12:0) (3OAS120), EC 2.3.1.41
   Decanoyl-ACP (n-C10:0ACP) + H+ + Malonyl-[acyl-carrier protein] => 3-Oxododecanoyl-[acyl-carrier protein] + acyl carrier protein + CO2  (cytosol)
   Genes: (EAEROS_RS09855 and (EAEROS_RS09835 or EAEROS_RS13765)) or EAEROS_RS01495

22. 3-oxoacyl-[acyl-carrier-protein] reductase (n-C12:0) (3OAR120), EC 1.1.1.100
   3-Oxododecanoyl-[acyl-carrier protein] + H+ + NADPH <=> (R)-3-Hydroxydodecanoyl-[acyl-carrier protein] + NADP+  (cytosol)
   Genes: EAEROS_RS08805 or EAEROS_RS23855 or EAEROS_RS12920 or EAEROS_RS13785 or EAEROS_RS14190 or EAEROS_RS06465 or EAEROS_RS07595 or EAEROS_RS09845

23. 3-hydroxyacyl-[acyl-carrier-protein] dehydratase (n-C12:0) (3HAD120), EC 4.2.1.59
   (R)-3-Hydroxydodecanoyl-[acyl-carrier protein] => H2O + trans-Dodec-2-enoyl-[acyl-carrier protein]  (cytosol)

24. enoyl-[acyl-carrier-protein] reductase (NADH) (n-C12:0) (EAR120x), EC 1.3.1.9
   H+ + NADH + trans-Dodec-2-enoyl-[acyl-carrier protein] => Dodecanoyl-ACP (n-C12:0ACP) + NAD+  (cytosol)
   Genes: EAEROS_RS05260

25. 10-methyl-dodecanoyl-ACPmalonyl-[acyl-carrier-protein] C-acyltransferase (decarboxylating) (3OAS10M12), EC 2.3.1.41
   10-methyl-dodecanoyl-ACP + H+ + Malonyl-[acyl-carrier protein] => 12-methyl-3-oxo-tetra-decanoyl-ACP + acyl carrier protein + CO2  (cytosol)
   Genes: (EAEROS_RS09835 or EAEROS_RS13765) and EAEROS_RS09855

26. 12-methyl-3-oxo-tetra-decanoyl-ACPNADP+ oxidoreductase (3OAR12M14), EC 1.1.1.100
   12-methyl-3-oxo-tetra-decanoyl-ACP + H+ + NADPH <=> 12-methyl-3-hydroxy-tetra-decanoyl-ACP + NADP+  (cytosol)
   Genes: EAEROS_RS14190 or EAEROS_RS13785 or EAEROS_RS06465 or EAEROS_RS07595 or EAEROS_RS09845 or EAEROS_RS08805 or EAEROS_RS23855 or EAEROS_RS12920

27. 12-methyl-3-hydroxy-tetra-decanoyl-ACP hydro-lyase (3HAD12M14), EC 4.2.1.59
   12-methyl-3-hydroxy-tetra-decanoyl-ACP => 12-methyl-trans-tetra-dec-2-enoyl-ACP + H2O  (cytosol)

28. 12-methyl-trans-tetra-dec-2-enoyl-ACPNAD+ oxidoreductase (A-specific) (EAR12M14x), EC 1.3.1.9
   12-methyl-trans-tetra-dec-2-enoyl-ACP + H+ + NADH => 12-methyl-tetra-decanoyl-ACP + NAD+  (cytosol)
   Genes: EAEROS_RS05260

29. 12-methyl-tetra-decanoyl-ACPmalonyl-[acyl-carrier-protein] C-acyltransferase (decarboxylating) (3OAS12M14), EC 2.3.1.41
   12-methyl-tetra-decanoyl-ACP + H+ + Malonyl-[acyl-carrier protein] => 14-methyl-3-oxo-hexa-decanoyl-ACP + acyl carrier protein + CO2  (cytosol)
   Genes: EAEROS_RS09855 and (EAEROS_RS13765 or EAEROS_RS09835)

30. 14-methyl-3-oxo-hexa-decanoyl-ACPNADP+ oxidoreductase (3OAR14M16), EC 1.1.1.100
   14-methyl-3-oxo-hexa-decanoyl-ACP + H+ + NADPH <=> 14-methyl-3-hydroxy-hexa-decanoyl-ACP + NADP+  (cytosol)
   Genes: EAEROS_RS08805 or EAEROS_RS23855 or EAEROS_RS12920 or EAEROS_RS14190 or EAEROS_RS13785 or EAEROS_RS06465 or EAEROS_RS07595 or EAEROS_RS09845

31. 14-methyl-3-hydroxy-hexa-decanoyl-ACP hydro-lyase (3HAD14M16), EC 4.2.1.59
   14-methyl-3-hydroxy-hexa-decanoyl-ACP => 14-methyl-trans-hexa-dec-2-enoyl-ACP + H2O  (cytosol)

32. 14-methyl-trans-hexa-dec-2-enoyl-ACPNAD+ oxidoreductase (A-specific) (EAR14M16x), EC 1.3.1.9
   14-methyl-trans-hexa-dec-2-enoyl-ACP + H+ + NADH => 14-methyl-hexa-decanoyl-ACP + NAD+  (cytosol)
   Genes: EAEROS_RS05260

33. 11-methyl-dodecanoyl-ACPmalonyl-[acyl-carrier-protein] C-acyltransferase (decarboxylating) (3OAS11M12), EC 2.3.1.41
   11-methyl-dodecanoyl-ACP + H+ + Malonyl-[acyl-carrier protein] => 13-methyl-3-oxo-tetra-decanoyl-ACP + acyl carrier protein + CO2  (cytosol)
   Genes: EAEROS_RS09855 and (EAEROS_RS09835 or EAEROS_RS13765)

34. 13-methyl-3-oxo-tetra-decanoyl-ACPNADP+ oxidoreductase (3OAR13M14), EC 1.1.1.100
   13-methyl-3-oxo-tetra-decanoyl-ACP + H+ + NADPH <=> 13-methyl-3-hydroxy-tetra-decanoyl-ACP + NADP+  (cytosol)
   Genes: EAEROS_RS06465 or EAEROS_RS07595 or EAEROS_RS09845 or EAEROS_RS14190 or EAEROS_RS13785 or EAEROS_RS12920 or EAEROS_RS23855 or EAEROS_RS08805

35. 13-methyl-3-hydroxy-tetra-decanoyl-ACP hydro-lyase (3HAD13M14), EC 4.2.1.59
   13-methyl-3-hydroxy-tetra-decanoyl-ACP => 13-methyl-trans-tetra-dec-2-enoyl-ACP + H2O  (cytosol)

36. 13-methyl-trans-tetra-dec-2-enoyl-ACPNAD+ oxidoreductase (A-specific) (EAR13M14x), EC 1.3.1.9
   13-methyl-trans-tetra-dec-2-enoyl-ACP + H+ + NADH => 13-methyl-tetra-decanoyl-ACP + NAD+  (cytosol)
   Genes: EAEROS_RS05260

37. 13-methyl-tetra-decanoyl-ACPmalonyl-[acyl-carrier-protein] C-acyltransferase (decarboxylating) (3OAS13M14), EC 2.3.1.41
   13-methyl-tetra-decanoyl-ACP + H+ + Malonyl-[acyl-carrier protein] => 15-methyl-3-oxo-hexa-decanoyl-ACP + acyl carrier protein + CO2  (cytosol)
   Genes: (EAEROS_RS09835 or EAEROS_RS13765) and EAEROS_RS09855

38. 15-methyl-3-oxo-hexa-decanoyl-ACPNADP+ oxidoreductase (3OAR15M16), EC 1.1.1.100
   15-methyl-3-oxo-hexa-decanoyl-ACP + H+ + NADPH <=> 15-methyl-3-hydroxy-hexa-decanoyl-ACP + NADP+  (cytosol)
   Genes: EAEROS_RS12920 or EAEROS_RS23855 or EAEROS_RS08805 or EAEROS_RS09845 or EAEROS_RS07595 or EAEROS_RS06465 or EAEROS_RS13785 or EAEROS_RS14190

39. 15-methyl-3-hydroxy-hexa-decanoyl-ACP hydro-lyase (3HAD15M16), EC 4.2.1.59
   15-methyl-3-hydroxy-hexa-decanoyl-ACP => 15-methyl-trans-hexa-dec-2-enoyl-ACP + H2O  (cytosol)

40. 15-methyl-trans-hexa-dec-2-enoyl-ACPNAD+ oxidoreductase (A-specific) (EAR15M16x), EC 1.3.1.9
   15-methyl-trans-hexa-dec-2-enoyl-ACP + H+ + NADH => 15-methyl-hexa-decanoyl-ACP + NAD+  (cytosol)
   Genes: EAEROS_RS05260

41. 12-methyl-tridecanoyl-ACPmalonyl-[acyl-carrier-protein] C-acyltransferase (decarboxylating) (3OAS12M13), EC 2.3.1.41
   12-methyl-tridecanoyl-ACP + H+ + Malonyl-[acyl-carrier protein] => 14-methyl-3-oxo-pentadecanoyl-ACP + acyl carrier protein + CO2  (cytosol)
   Genes: EAEROS_RS09855 and (EAEROS_RS13765 or EAEROS_RS09835)

42. 14-methyl-3-oxo-pentadecanoyl-ACPNADP+ oxidoreductase (3OAR14M15), EC 1.1.1.100
   14-methyl-3-oxo-pentadecanoyl-ACP + H+ + NADPH <=> 14-methyl-3-hydroxy-pentadecanoyl-ACP + NADP+  (cytosol)
   Genes: EAEROS_RS09845 or EAEROS_RS07595 or EAEROS_RS06465 or EAEROS_RS14190 or EAEROS_RS13785 or EAEROS_RS12920 or EAEROS_RS08805 or EAEROS_RS23855

43. 2-methylpropionyl-ACPmalonyl-[acyl-carrier-protein] C-acyltransferase (decarboxylating) (3OAS2M3), EC 2.3.1.41
   2-methylpropionyl-ACP,isobutyryl-ACP + H+ + Malonyl-[acyl-carrier protein] => 4-methyl-3-oxo-pentanoyl-ACP + acyl carrier protein + CO2  (cytosol)
   Genes: (EAEROS_RS13765 or EAEROS_RS09835) and EAEROS_RS09855

44. 4-methyl-3-oxo-pentanoyl-ACPNADP+ oxidoreductase (3OAR4M5), EC 1.1.1.100
   4-methyl-3-oxo-pentanoyl-ACP + H+ + NADPH <=> 4-methyl-3-hydroxy-pentanoyl-ACP + NADP+  (cytosol)
   Genes: EAEROS_RS14190 or EAEROS_RS13785 or EAEROS_RS09845 or EAEROS_RS06465 or EAEROS_RS07595 or EAEROS_RS08805 or EAEROS_RS23855 or EAEROS_RS12920

45. 3-methylbutanoyl-ACPmalonyl-[acyl-carrier-protein] C-acyltransferase (decarboxylating) (3OAS3M4), EC 2.3.1.41
   3-methylbutanoyl-ACP,isovaleryl-ACP + H+ + Malonyl-[acyl-carrier protein] => 5-methyl-3-oxo-hexanoyl-ACP + acyl carrier protein + CO2  (cytosol)
   Genes: EAEROS_RS09855 and (EAEROS_RS09835 or EAEROS_RS13765)

46. 5-methyl-3-oxo-hexanoyl-ACPNADP+ oxidoreductase (3OAR5M6), EC 1.1.1.100
   5-methyl-3-oxo-hexanoyl-ACP + H+ + NADPH <=> 5-methyl-3-hydroxy-hexanoyl-ACP + NADP+  (cytosol)
   Genes: EAEROS_RS08805 or EAEROS_RS23855 or EAEROS_RS12920 or EAEROS_RS14190 or EAEROS_RS13785 or EAEROS_RS07595 or EAEROS_RS06465 or EAEROS_RS09845

47. 5-methyl-3-hydroxy-hexanoyl-ACP hydro-lyase (3HAD5M6), EC 4.2.1.59
   5-methyl-3-hydroxy-hexanoyl-ACP => 5-methyl-trans-hex-2-enoyl-ACP + H2O  (cytosol)

48. 5-methyl-trans-hex-2-enoyl-ACPNAD+ oxidoreductase (A-specific) (EAR5M6x), EC 1.3.1.9
   5-methyl-trans-hex-2-enoyl-ACP + H+ + NADH => 5-methyl-hexanoyl-ACP + NAD+  (cytosol)
   Genes: EAEROS_RS05260

49. 5-methyl-hexanoyl-ACPmalonyl-[acyl-carrier-protein] C-acyltransferase (decarboxylating) (3OAS5M6), EC 2.3.1.41
   5-methyl-hexanoyl-ACP + H+ + Malonyl-[acyl-carrier protein] => 7-methyl-3-oxo-octanoyl-ACP + acyl carrier protein + CO2  (cytosol)
   Genes: (EAEROS_RS13765 or EAEROS_RS09835) and EAEROS_RS09855

50. 7-methyl-3-oxo-octanoyl-ACPNADP+ oxidoreductase (3OAR7M8), EC 1.1.1.100
   7-methyl-3-oxo-octanoyl-ACP + H+ + NADPH <=> 7-methyl-3-hydroxy-octanoyl-ACP + NADP+  (cytosol)
   Genes: EAEROS_RS14190 or EAEROS_RS13785 or EAEROS_RS07595 or EAEROS_RS06465 or EAEROS_RS09845 or EAEROS_RS23855 or EAEROS_RS08805 or EAEROS_RS12920

51. 7-methyl-3-hydroxy-octanoyl-ACP hydro-lyase (3HAD7M8), EC 4.2.1.59
   7-methyl-3-hydroxy-octanoyl-ACP => 7-methyl-trans-oct-2-enoyl-ACP + H2O  (cytosol)

52. 7-methyl-trans-oct-2-enoyl-ACPNAD+ oxidoreductase (A-specific) (EAR7M8x), EC 1.3.1.9
   7-methyl-trans-oct-2-enoyl-ACP + H+ + NADH => 7-methyl-octanoyl-ACP + NAD+  (cytosol)
   Genes: EAEROS_RS05260

53. 7-methyl-octanoyl-ACPmalonyl-[acyl-carrier-protein] C-acyltransferase (decarboxylating) (3OAS7M8), EC 2.3.1.41
   7-methyl-octanoyl-ACP + H+ + Malonyl-[acyl-carrier protein] => 9-methyl-3-oxo-decanoyl-ACP + acyl carrier protein + CO2  (cytosol)
   Genes: EAEROS_RS09855 and (EAEROS_RS13765 or EAEROS_RS09835)

54. 9-methyl-3-oxo-decanoyl-ACPNADP+ oxidoreductase (3OAR9M10), EC 1.1.1.100
   9-methyl-3-oxo-decanoyl-ACP + H+ + NADPH <=> 9-methyl-3-hydroxy-decanoyl-ACP + NADP+  (cytosol)
   Genes: EAEROS_RS12920 or EAEROS_RS23855 or EAEROS_RS08805 or EAEROS_RS09845 or EAEROS_RS07595 or EAEROS_RS06465 or EAEROS_RS13785 or EAEROS_RS14190

55. 9-methyl-3-hydroxy-decanoyl-ACP hydro-lyase (3HAD9M10), EC 4.2.1.59
   9-methyl-3-hydroxy-decanoyl-ACP => 9-methyl-trans-dec-2-enoyl-ACP + H2O  (cytosol)

56. 9-methyl-trans-dec-2-enoyl-ACPNAD+ oxidoreductase (A-specific) (EAR9M10x), EC 1.3.1.9
   9-methyl-trans-dec-2-enoyl-ACP + H+ + NADH => 9-methyl-decanoyl-ACP + NAD+  (cytosol)
   Genes: EAEROS_RS05260

57. 9-methyl-decanoyl-ACPmalonyl-[acyl-carrier-protein] C-acyltransferase (decarboxylating) (3OAS9M10), EC 2.3.1.41
   9-methyl-decanoyl-ACP + H+ + Malonyl-[acyl-carrier protein] => 11-methyl-3-oxo-dodecanoyl-ACP + acyl carrier protein + CO2  (cytosol)
   Genes: (EAEROS_RS13765 or EAEROS_RS09835) and EAEROS_RS09855

58. 11-methyl-3-oxo-dodecanoyl-ACPNADP+ oxidoreductase (3OAR11M12), EC 1.1.1.100
   11-methyl-3-oxo-dodecanoyl-ACP + H+ + NADPH <=> 11-methyl-3-hydroxy-dodecanoyl-ACP + NADP+  (cytosol)
   Genes: EAEROS_RS06465 or EAEROS_RS07595 or EAEROS_RS09845 or EAEROS_RS14190 or EAEROS_RS13785 or EAEROS_RS12920 or EAEROS_RS08805 or EAEROS_RS23855

59. 11-methyl-3-hydroxy-dodecanoyl-ACP hydro-lyase (3HAD11M12), EC 4.2.1.59
   11-methyl-3-hydroxy-dodecanoyl-ACP => 11-methyl-trans-dodec-2-enoyl-ACP + H2O  (cytosol)

60. 11-methyl-trans-dodec-2-enoyl-ACPNAD+ oxidoreductase (A-specific) (EAR11M12x), EC 1.3.1.9
   11-methyl-trans-dodec-2-enoyl-ACP + H+ + NADH => 11-methyl-dodecanoyl-ACP + NAD+  (cytosol)
   Genes: EAEROS_RS05260

61. 4-methyl-3-oxo-hexanoyl-ACPmalonyl-[acyl-carrier-protein] C-acyltransferase (decarboxylating) (3OAS4M3O6), EC 2.3.1.41
   2-methylbutanoyl-ACP,2-methylbutyryl-ACP + H+ + Malonyl-[acyl-carrier protein] => 4-methyl-3-oxo-hexanoyl-ACP + acyl carrier protein + CO2  (cytosol)
   Genes: (EAEROS_RS13765 or EAEROS_RS09835) and EAEROS_RS09855

62. 4-methyl-3-oxo-hexanoyl-ACPNADP+ oxidoreductase (3OAR4M6), EC 1.1.1.100
   4-methyl-3-oxo-hexanoyl-ACP + H+ + NADPH <=> 4-methyl-3-hydroxy-hexanoyl-ACP + NADP+  (cytosol)
   Genes: EAEROS_RS08805 or EAEROS_RS23855 or EAEROS_RS12920 or EAEROS_RS14190 or EAEROS_RS13785 or EAEROS_RS07595 or EAEROS_RS06465 or EAEROS_RS09845

63. 4-methyl-3-hydroxy-hexanoyl-ACP hydro-lyase (3HAD4M6), EC 4.2.1.59
   4-methyl-3-hydroxy-hexanoyl-ACP => 4-methyl-trans-hex-2-enoyl-ACP + H2O  (cytosol)

64. 4-methyl-trans-hex-2-enoyl-ACPNAD+ oxidoreductase (A-specific) (EAR4M6x), EC 1.3.1.9
   4-methyl-trans-hex-2-enoyl-ACP + H+ + NADH => 4-methyl-hexanoyl-ACP + NAD+  (cytosol)
   Genes: EAEROS_RS05260

65. 4-methyl-hexanoyl-ACPmalonyl-[acyl-carrier-protein] C-acyltransferase (decarboxylating) (3OAS4M6), EC 2.3.1.41
   4-methyl-hexanoyl-ACP + H+ + Malonyl-[acyl-carrier protein] => 6-methyl-3-oxo-octanoyl-ACP + acyl carrier protein + CO2  (cytosol)
   Genes: EAEROS_RS09855 and (EAEROS_RS13765 or EAEROS_RS09835)

66. 6-methyl-3-oxo-octanoyl-ACPNADP+ oxidoreductase (3OAR6M8), EC 1.1.1.100
   6-methyl-3-oxo-octanoyl-ACP + H+ + NADPH <=> 6-methyl-3-hydroxy-octanoyl-ACP + NADP+  (cytosol)
   Genes: EAEROS_RS12920 or EAEROS_RS08805 or EAEROS_RS23855 or EAEROS_RS09845 or EAEROS_RS06465 or EAEROS_RS07595 or EAEROS_RS14190 or EAEROS_RS13785

67. 6-methyl-3-hydroxy-octanoyl-ACP hydro-lyase (3HAD6M8), EC 4.2.1.59
   6-methyl-3-hydroxy-octanoyl-ACP => 6-methyl-trans-oct-2-enoyl-ACP + H2O  (cytosol)

68. 6-methyl-trans-oct-2-enoyl-ACPNAD+ oxidoreductase (A-specific) (EAR6M8x), EC 1.3.1.9
   6-methyl-trans-oct-2-enoyl-ACP + H+ + NADH => 6-methyl-octanoyl-ACP + NAD+  (cytosol)
   Genes: EAEROS_RS05260

69. 6-methyl-octanoyl-ACPmalonyl-[acyl-carrier-protein] C-acyltransferase (decarboxylating) (3OAS6M8), EC 2.3.1.41
   6-methyl-octanoyl-ACP + H+ + Malonyl-[acyl-carrier protein] => 8-methyl-3-oxo-decanoyl-ACP + acyl carrier protein + CO2  (cytosol)
   Genes: (EAEROS_RS13765 or EAEROS_RS09835) and EAEROS_RS09855

70. 8-methyl-3-oxo-decanoyl-ACPNADP+ oxidoreductase (3OAR8M10), EC 1.1.1.100
   8-methyl-3-oxo-decanoyl-ACP + H+ + NADPH <=> 8-methyl-3-hydroxy-decanoyl-ACP + NADP+  (cytosol)
   Genes: EAEROS_RS08805 or EAEROS_RS23855 or EAEROS_RS12920 or EAEROS_RS13785 or EAEROS_RS14190 or EAEROS_RS09845 or EAEROS_RS07595 or EAEROS_RS06465

71. 8-methyl-3-hydroxy-decanoyl-ACP hydro-lyase (3HAD8M10), EC 4.2.1.59
   8-methyl-3-hydroxy-decanoyl-ACP => 8-methyl-trans-dec-2-enoyl-ACP + H2O  (cytosol)

72. 8-methyl-trans-dec-2-enoyl-ACPNAD+ oxidoreductase (A-specific) (EAR8M10x), EC 1.3.1.9
   8-methyl-trans-dec-2-enoyl-ACP + H+ + NADH => 8-methyl-decanoyl-ACP + NAD+  (cytosol)
   Genes: EAEROS_RS05260

73. 8-methyl-decanoyl-ACPmalonyl-[acyl-carrier-protein] C-acyltransferase (decarboxylating) (3OAS8M10), EC 2.3.1.41
   8-methyl-decanoyl-ACP + H+ + Malonyl-[acyl-carrier protein] => 10-methyl-3-oxo-dodecanoyl-ACP + acyl carrier protein + CO2  (cytosol)
   Genes: EAEROS_RS09855 and (EAEROS_RS09835 or EAEROS_RS13765)

74. 10-methyl-3-oxo-dodecanoyl-ACPNADP+ oxidoreductase (3OAR10M12), EC 1.1.1.100
   10-methyl-3-oxo-dodecanoyl-ACP + H+ + NADPH <=> 10-methyl-3-hydroxy-dodecanoyl-ACP + NADP+  (cytosol)
   Genes: EAEROS_RS12920 or EAEROS_RS23855 or EAEROS_RS08805 or EAEROS_RS09845 or EAEROS_RS06465 or EAEROS_RS07595 or EAEROS_RS14190 or EAEROS_RS13785

75. 10-methyl-3-hydroxy-dodecanoyl-ACP hydro-lyase (3HAD10M12), EC 4.2.1.59
   10-methyl-3-hydroxy-dodecanoyl-ACP => 10-methyl-trans-dodec-2-enoyl-ACP + H2O  (cytosol)

76. 10-methyl-trans-dodec-2-enoyl-ACPNAD+ oxidoreductase (A-specific) (EAR10M12x), EC 1.3.1.9
   10-methyl-trans-dodec-2-enoyl-ACP + H+ + NADH => 10-methyl-dodecanoyl-ACP + NAD+  (cytosol)
   Genes: EAEROS_RS05260

77. 4-methyl-pentanoyl-ACPmalonyl-[acyl-carrier-protein] C-acyltransferase (decarboxylating) (3OAS4M5), EC 2.3.1.41
   4-methyl-pentanoyl-ACP + H+ + Malonyl-[acyl-carrier protein] => 6-methyl-3-oxo-heptanoyl-ACP + acyl carrier protein + CO2  (cytosol)
   Genes: EAEROS_RS09855 and (EAEROS_RS09835 or EAEROS_RS13765)

78. 6-methyl-3-oxo-heptanoyl-ACPNADP+ oxidoreductase (3OAR6M7), EC 1.1.1.100
   6-methyl-3-oxo-heptanoyl-ACP + H+ + NADPH <=> 6-methyl-3-hydroxy-heptanoyl-ACP + NADP+  (cytosol)
   Genes: EAEROS_RS12920 or EAEROS_RS23855 or EAEROS_RS08805 or EAEROS_RS09845 or EAEROS_RS07595 or EAEROS_RS06465 or EAEROS_RS14190 or EAEROS_RS13785

79. 3-oxoacyl-[acyl-carrier-protein] synthase (n-C6:0) (3OAS60), EC 2.3.1.41
   Butyryl-ACP (n-C4:0ACP) + H+ + Malonyl-[acyl-carrier protein] => 3-Oxohexanoyl-[acyl-carrier protein] + acyl carrier protein + CO2  (cytosol)
   Genes: ((EAEROS_RS09835 or EAEROS_RS13765) and EAEROS_RS09855) or EAEROS_RS01495

80. 3-oxoacyl-[acyl-carrier-protein] reductase (n-C6:0) (3OAR60), EC 1.1.1.100
   3-Oxohexanoyl-[acyl-carrier protein] + H+ + NADPH <=> (R)-3-Hydroxyhexanoyl-[acyl-carrier protein] + NADP+  (cytosol)
   Genes: EAEROS_RS09845 or EAEROS_RS07595 or EAEROS_RS06465 or EAEROS_RS14190 or EAEROS_RS13785 or EAEROS_RS12920 or EAEROS_RS08805 or EAEROS_RS23855

81. 3-hydroxyacyl-[acyl-carrier-protein] dehydratase (n-C6:0) (3HAD60), EC 4.2.1.59
   (R)-3-Hydroxyhexanoyl-[acyl-carrier protein] => H2O + trans-Hex-2-enoyl-[acyl-carrier protein]  (cytosol)

82. enoyl-[acyl-carrier-protein] reductase (NADH) (n-C6:0) (EAR60x), EC 1.3.1.9
   H+ + NADH + trans-Hex-2-enoyl-[acyl-carrier protein] => Hexanoyl-ACP (n-C6:0ACP) + NAD+  (cytosol)
   Genes: EAEROS_RS05260

83. 3-oxoacyl-[acyl-carrier-protein] synthase (n-C8:0) (3OAS80), EC 2.3.1.41
   H+ + Hexanoyl-ACP (n-C6:0ACP) + Malonyl-[acyl-carrier protein] => 3-Oxooctanoyl-[acyl-carrier protein] + acyl carrier protein + CO2  (cytosol)
   Genes: ((EAEROS_RS13765 or EAEROS_RS09835) and EAEROS_RS09855) or EAEROS_RS01495

84. 3-oxoacyl-[acyl-carrier-protein] reductase (n-C8:0) (3OAR80), EC 1.1.1.100
   3-Oxooctanoyl-[acyl-carrier protein] + H+ + NADPH <=> (R)-3-Hydroxyoctanoyl-[acyl-carrier protein] + NADP+  (cytosol)
   Genes: EAEROS_RS12920 or EAEROS_RS08805 or EAEROS_RS23855 or EAEROS_RS07595 or EAEROS_RS06465 or EAEROS_RS09845 or EAEROS_RS14190 or EAEROS_RS13785

85. 3-hydroxyacyl-[acyl-carrier-protein] dehydratase (n-C8:0) (3HAD80), EC 4.2.1.59
   (R)-3-Hydroxyoctanoyl-[acyl-carrier protein] => H2O + trans-Oct-2-enoyl-[acyl-carrier protein]  (cytosol)

86. enoyl-[acyl-carrier-protein] reductase (NADH) (n-C8:0) (EAR80x), EC 1.3.1.9
   H+ + NADH + trans-Oct-2-enoyl-[acyl-carrier protein] => NAD+ + Octanoyl-ACP (n-C8:0ACP)  (cytosol)
   Genes: EAEROS_RS05260

87. 6-methyl-heptanoyl-ACPmalonyl-[acyl-carrier-protein] C-acyltransferase (decarboxylating) (3OAS6M7), EC 2.3.1.41
   6-methyl-heptanoyl-ACP + H+ + Malonyl-[acyl-carrier protein] => 8-methyl-3-oxo-nonanoyl-ACP + acyl carrier protein + CO2  (cytosol)
   Genes: EAEROS_RS09855 and (EAEROS_RS13765 or EAEROS_RS09835)

88. 8-methyl-3-oxo-nonanoyl-ACPNADP+ oxidoreductase (3OAR8M9), EC 1.1.1.100
   8-methyl-3-oxo-nonanoyl-ACP + H+ + NADPH <=> 8-methyl-3-hydroxy-nonanoyl-ACP + NADP+  (cytosol)
   Genes: EAEROS_RS14190 or EAEROS_RS13785 or EAEROS_RS06465 or EAEROS_RS07595 or EAEROS_RS09845 or EAEROS_RS08805 or EAEROS_RS23855 or EAEROS_RS12920

89. 8-methyl-nonanoyl-ACPmalonyl-[acyl-carrier-protein] C-acyltransferase (decarboxylating) (3OAS8M9), EC 2.3.1.41
   8-methyl-nonanoyl-ACP + H+ + Malonyl-[acyl-carrier protein] => 10-methyl-3-oxo-undecanoyl-ACP + acyl carrier protein + CO2  (cytosol)
   Genes: EAEROS_RS09855 and (EAEROS_RS09835 or EAEROS_RS13765)

90. 10-methyl-3-oxo-undecanoyl-ACPNADP+ oxidoreductase (3OAR10M11), EC 1.1.1.100
   10-methyl-3-oxo-undecanoyl-ACP + H+ + NADPH <=> 10-methyl-3-hydroxy-undecanoyl-ACP + NADP+  (cytosol)
   Genes: EAEROS_RS12920 or EAEROS_RS23855 or EAEROS_RS08805 or EAEROS_RS09845 or EAEROS_RS06465 or EAEROS_RS07595 or EAEROS_RS13785 or EAEROS_RS14190

91. beta-ketoacyl-ACP synthase (KAS14), EC 2.3.1.41
   Acetyl-ACP + H+ + Malonyl-[acyl-carrier protein] => acyl carrier protein + Acetoacetyl-ACP + CO2  (cytosol)
   Genes: (EAEROS_RS09855 and (EAEROS_RS09835 or EAEROS_RS13765)) or EAEROS_RS01495

92. 3-oxoacyl-[acyl-carrier-protein] reductase (n-C4:0) (3OAR40), EC 1.1.1.100
   Acetoacetyl-ACP + H+ + NADPH <=> (3R)-3-Hydroxyacyl-[acyl-carrier protein] + NADP+  (cytosol)
   Genes: EAEROS_RS12920 or EAEROS_RS08805 or EAEROS_RS23855 or EAEROS_RS09845 or EAEROS_RS06465 or EAEROS_RS07595 or EAEROS_RS14190 or EAEROS_RS13785

93. 3-hydroxyacyl-[acyl-carrier-protein] dehydratase (n-C4:0) (3HAD40), EC 4.2.1.59
   (3R)-3-Hydroxyacyl-[acyl-carrier protein] => But-2-enoyl-[acyl-carrier protein] + H2O  (cytosol)

94. enoyl-[acyl-carrier-protein] reductase (NADH) (n-C4:0) (EAR40x), EC 1.3.1.9
   But-2-enoyl-[acyl-carrier protein] + H+ + NADH => Butyryl-ACP (n-C4:0ACP) + NAD+  (cytosol)
   Genes: EAEROS_RS05260

95. 12-methyl-trans-tridec-2-enoyl-ACPNAD+ oxidoreductase (A-specific) (EAR12M13x), EC 1.3.1.9
   12-methyl-trans-tridec-2-enoyl-ACP + H+ + NADH => 12-methyl-tridecanoyl-ACP + NAD+  (cytosol)
   Genes: EAEROS_RS05260

96. 14-methyl-trans-pentadec-2-enoyl-ACPNAD+ oxidoreductase (A-specific) (EAR14M15x), EC 1.3.1.9
   14-methyl-trans-pentadec-2-enoyl-ACP + H+ + NADH => 14-methyl-pentadecanoyl-ACP + NAD+  (cytosol)
   Genes: EAEROS_RS05260

97. 4-methyl-trans-pent-2-enoyl-ACPNAD+ oxidoreductase (A-specific) (EAR4M5x), EC 1.3.1.9
   4-methyl-trans-pent-2-enoyl-ACP + H+ + NADH => 4-methyl-pentanoyl-ACP + NAD+  (cytosol)
   Genes: EAEROS_RS05260

98. 6-methyl-trans-hept-2-enoyl-ACPNAD+ oxidoreductase (A-specific) (EAR6M7x), EC 1.3.1.9
   6-methyl-trans-hept-2-enoyl-ACP + H+ + NADH => 6-methyl-heptanoyl-ACP + NAD+  (cytosol)
   Genes: EAEROS_RS05260

99. 8-methyl-trans-non-2-enoyl-ACPNAD+ oxidoreductase (A-specific) (EAR8M9x), EC 1.3.1.9
   8-methyl-trans-non-2-enoyl-ACP + H+ + NADH => 8-methyl-nonanoyl-ACP + NAD+  (cytosol)
   Genes: EAEROS_RS05260

100. 3-hydroxyacyl-CoA dehydratase (3-hydroxyisobutyryl-CoA) (ECOAH12), EC 4.2.1.17
   2-Methylprop-2-enoyl-CoA + H2O => (S)-3-Hydroxyisobutyryl-CoA  (cytosol)
   Genes: EAEROS_RS01445 or EAEROS_RS18325 or EAEROS_RS03780

101. 2-Methylprop-2-enoyl-CoA (2-Methylbut-2-enoyl-CoA) (ECOAH9), EC 4.2.1.17
   2-methylcrotonoyl-CoA(4-) + H2O <=> (2S,3S)-3-hydroxy-2-methylbutanoyl-CoA(4-)  (cytosol)
   Genes: EAEROS_RS03780 or EAEROS_RS01445 or EAEROS_RS18325

102. 3-hydroxyacyl-CoA dehydrogenase (2-Methylacetoacetyl-CoA) (HACD9), EC 1.1.1.35
   (2S,3S)-3-hydroxy-2-methylbutanoyl-CoA(4-) + NAD+ <=> 2-methylacetoacetyl-CoA(4-) + H+ + NADH  (cytosol)
   Genes: ((EAEROS_RS08605 or EAEROS_RS18325 or WP_015366935.1 or EAEROS_RS01445 or WP_071596036.1) and unknown gene) or (EAEROS_RS18325 or EAEROS_RS08605 or WP_015366935.1 or EAEROS_RS01445 or WP_071596036.1)

103. Fatty-Acid- Coenzyme A Ligase (Tetradecanoate) (FACOAL140i), EC 6.2.1.3
   ATP + CoA + tetradecanoate (n-C14:0) => AMP + Diphosphate + Tetradecanoyl-CoA (n-C14:0CoA)  (cytosol)
   Genes: WP_015366051.1 or EAEROS_RS04385

104. C160 Fatty Acid Activation (FACOAL160i), EC 6.2.1.3
   ATP + CoA + Hexadecanoate (n-C16:0) => AMP + Palmitoyl-CoA (n-C16:0CoA) + Diphosphate  (cytosol)
   Genes: WP_015366051.1 or EAEROS_RS04385

105. Fatty-Acid- Coenzyme A Ligase (Hexadecenoate) (FACOAL161)
   ATP + CoA + Hexadecenoate (n-C16:1) <=> AMP + Hexadecenoyl-CoA (n-C16:1CoA) + Diphosphate  (cytosol)
   Genes: WP_015366051.1 or EAEROS_RS04385

106. C180 Fatty Acid Activation (FACOAL180i), EC 6.2.1.3
   ATP + CoA + octadecanoate (n-C18:0) => AMP + Diphosphate + Stearoyl-CoA (n-C18:0CoA)  (cytosol)
   Genes: EAEROS_RS04385 or WP_015366051.1

107. C181 Fatty Acid Activation (FACOAL181i), EC 6.2.1.3
   ATP + CoA + octadecenoate (n-C18:1) => AMP + Octadecenoyl-CoA (n-C18:1CoA) + Diphosphate  (cytosol)
   Genes: EAEROS_RS04385 or WP_015366051.1

108. fatty-acid--CoA ligase (ANTEISO15) (FACOALAI15), EC 6.2.1.3
   ATP + CoA + Fatty acid (Anteiso-C15:0) <=> fa4coa,Anteiso-C15:0 CoA Anteisopentadecanoyl-CoA + AMP + Diphosphate  (cytosol)
   Genes: WP_015366051.1 or EAEROS_RS04385

109. fatty-acid--CoA ligase (ANTEISO17) (FACOALAI17), EC 6.2.1.3
   ATP + CoA + Fatty acid (Anteiso-C17:0) <=> fa12coa,Anteiso-C17:0 CoA Anteisoheptadecanoyl-CoA + AMP + Diphosphate  (cytosol)
   Genes: EAEROS_RS04385 or WP_015366051.1

110. fatty-acid--CoA ligase (ISO14) (FACOALI14), EC 6.2.1.3
   ATP + CoA + Fatty acid (Iso-C14:0) <=> AMP + fa1coa,Iso-C14:0 CoA Isotetradecanoyl-CoA + Diphosphate  (cytosol)
   Genes: EAEROS_RS04385 or WP_015366051.1

111. fatty-acid--CoA ligase (ISO15) (FACOALI15), EC 6.2.1.3
   ATP + CoA + Fatty acid (Iso-C15:0) <=> AMP + fa3coa,Iso-C15:0 CoA Isopentadecanoyl-CoA + Diphosphate  (cytosol)
   Genes: EAEROS_RS04385 or WP_015366051.1

112. fatty-acid--CoA ligase (ISO16) (FACOALI16), EC 6.2.1.3
   ATP + CoA + Fatty acid (iso-C16:0) <=> AMP + fa6coa,Iso-C16:0 CoA Isohexadecanoyl-CoA + Diphosphate  (cytosol)
   Genes: EAEROS_RS04385 or WP_015366051.1

113. fatty-acid--CoA ligase (ISO17) (FACOALI17), EC 6.2.1.3
   ATP + CoA + Fatty acid (Iso-C17:0) <=> AMP + fa11coa, Iso-C17:0 CoA Isoheptadecanoyl-CoA + Diphosphate  (cytosol)
   Genes: WP_015366051.1 or EAEROS_RS04385

114. 3-hydroxyacyl-CoA dehydrogenase (acetoacetyl-CoA) (HACD1), EC 1.1.1.35
   Acetoacetyl-CoA + H+ + NADH <=> (S)-3-hydroxybutanoyl-CoA(4-) + NAD+  (cytosol)
   Genes: (unknown gene and (WP_071596036.1 or EAEROS_RS08605 or EAEROS_RS18325 or EAEROS_RS01445 or WP_015366935.1)) or (WP_071596036.1 or EAEROS_RS08605 or EAEROS_RS18325 or EAEROS_RS01445 or WP_015366935.1)

115. 3-hydroxyacyl-CoA dehydratase (3-hydroxybutanoyl-CoA) (ECOAH1), EC 4.2.1.17
   (S)-3-hydroxybutanoyl-CoA(4-) <=> crotonoyl-CoA(4-) + H2O  (cytosol)
   Genes: EAEROS_RS03780 or EAEROS_RS18325 or EAEROS_RS01445

116. 3-hydroxyacyl-CoA dehydrogenase (3-oxohexanoyl-CoA) (HACD2), EC 1.1.1.35
   3-Oxohexanoyl-CoA + H+ + NADH <=> (S)-3-Hydroxyhexanoyl-CoA + NAD+  (cytosol)
   Genes: ((WP_071596036.1 or EAEROS_RS08605 or EAEROS_RS18325 or WP_015366935.1 or EAEROS_RS01445) and unknown gene) or (WP_071596036.1 or WP_015366935.1 or EAEROS_RS01445 or EAEROS_RS08605 or EAEROS_RS18325)

117. 3-hydroxyacyl-CoA dehydrogenase (3-oxooctanoyl-CoA) (HACD3), EC 1.1.1.35
   3-Oxooctanoyl-CoA + H+ + NADH <=> (S)-3-Hydroxyoctanoyl-CoA + NAD+  (cytosol)
   Genes: ((WP_071596036.1 or WP_015366935.1 or EAEROS_RS01445 or EAEROS_RS08605 or EAEROS_RS18325) and unknown gene) or (EAEROS_RS01445 or WP_015366935.1 or EAEROS_RS08605 or EAEROS_RS18325 or WP_071596036.1)

118. 3-hydroxyacyl-CoA dehydratase (3-hydroxyoctanoyl-CoA) (ECOAH3), EC 4.2.1.17
   (S)-3-Hydroxyoctanoyl-CoA <=> H2O + trans-Oct-2-enoyl-CoA  (cytosol)
   Genes: EAEROS_RS03780 or EAEROS_RS01445 or EAEROS_RS18325

119. 3-hydroxyacyl-CoA dehydrogenase (3-oxodecanoyl-CoA) (HACD4), EC 1.1.1.35
   3-Oxodecanoyl-CoA + H+ + NADH <=> (S)-3-Hydroxydecanoyl-CoA + NAD+  (cytosol)
   Genes: (unknown gene and (EAEROS_RS18325 or EAEROS_RS08605 or WP_015366935.1 or EAEROS_RS01445 or WP_071596036.1)) or (WP_071596036.1 or WP_015366935.1 or EAEROS_RS01445 or EAEROS_RS18325 or EAEROS_RS08605)

120. 3-hydroxyacyl-CoA dehydratase (3-hydroxydecanoyl-CoA) (ECOAH4), EC 4.2.1.17
   (S)-3-Hydroxydecanoyl-CoA <=> trans-Dec-2-enoyl-CoA + H2O  (cytosol)
   Genes: EAEROS_RS03780 or EAEROS_RS01445 or EAEROS_RS18325

121. 3-hydroxyacyl-CoA dehydrogenase (3-oxododecanoyl-CoA) (HACD5), EC 1.1.1.35
   3-Oxododecanoyl-CoA + H+ + NADH <=> (S)-3-Hydroxydodecanoyl-CoA + NAD+  (cytosol)
   Genes: ((WP_071596036.1 or WP_015366935.1 or EAEROS_RS01445 or EAEROS_RS08605 or EAEROS_RS18325) and unknown gene) or (WP_015366935.1 or EAEROS_RS01445 or EAEROS_RS08605 or EAEROS_RS18325 or WP_071596036.1)

122. 3-hydroxyacyl-CoA dehydratase (3-hydroxydodecanoyl-CoA) (ECOAH5), EC 4.2.1.17
   (S)-3-Hydroxydodecanoyl-CoA <=> trans-Dodec-2-enoyl-CoA + H2O  (cytosol)
   Genes: EAEROS_RS18325 or EAEROS_RS01445 or EAEROS_RS03780

123. 3-hydroxyacyl-CoA dehydrogenase (3-oxotetradecanoyl-CoA) (HACD6), EC 1.1.1.35
   3-Oxotetradecanoyl-CoA + H+ + NADH <=> (S)-3-Hydroxytetradecanoyl-CoA + NAD+  (cytosol)
   Genes: (unknown gene and (EAEROS_RS08605 or EAEROS_RS18325 or EAEROS_RS01445 or WP_015366935.1 or WP_071596036.1)) or (WP_071596036.1 or EAEROS_RS18325 or EAEROS_RS08605 or EAEROS_RS01445 or WP_015366935.1)

124. 3-hydroxyacyl-CoA dehydratase (3-hydroxytetradecanoyl-CoA) (ECOAH6), EC 4.2.1.17
   (S)-3-Hydroxytetradecanoyl-CoA <=> H2O + trans-Tetradec-2-enoyl-CoA  (cytosol)
   Genes: EAEROS_RS03780 or EAEROS_RS18325 or EAEROS_RS01445

125. 3-hydroxyacyl-CoA dehydrogenase (3-oxohexadecanoyl-CoA) (HACD7), EC 1.1.1.35
   3-oxopalmitoyl-CoA(4-) + H+ + NADH <=> (S)-3-Hydroxyhexadecanoyl-CoA + NAD+  (cytosol)
   Genes: (unknown gene and (WP_071596036.1 or EAEROS_RS01445 or WP_015366935.1 or EAEROS_RS08605 or EAEROS_RS18325)) or (WP_071596036.1 or EAEROS_RS01445 or WP_015366935.1 or EAEROS_RS08605 or EAEROS_RS18325)

126. 3-hydroxyacyl-CoA dehydratase (3-hydroxyhexadecanoyl-CoA) (ECOAH7), EC 4.2.1.17
   (S)-3-Hydroxyhexadecanoyl-CoA <=> H2O + trans-Hexadec-2-enoyl-CoA  (cytosol)
   Genes: EAEROS_RS03780 or EAEROS_RS01445 or EAEROS_RS18325

127. 3-hydroxyadipyl-CoA dehydrogenase (NADH) (HADPCOADH3), EC 1.1.1.35
   (3S)-3-Hydroxyadipyl-CoA + NAD+ => H+ + NADH + 3-Oxoadipyl-CoA  (cytosol)
   Genes: (unknown gene and (EAEROS_RS18325 or EAEROS_RS08605 or WP_015366935.1 or EAEROS_RS01445 or WP_071596036.1)) or (EAEROS_RS01445 or WP_015366935.1 or EAEROS_RS18325 or EAEROS_RS08605 or WP_071596036.1)

128. Palmitoyl Coenzyme A Hydrolase (RE0578C)
   docosanoylcoa + H2O <=> CoA + Behenic acid + H+  (cytosol)
   Genes: WP_015365707.1 or EAEROS_RS02410

129. Palmitoyl Coenzyme A Hydrolase (RE0579C), EC 3.1.2.2
   H2O + tetracosanoyl-CoA (n-C24:0CoA) <=> CoA + H+ + lignocerate  (cytosol)
   Genes: EAEROS_RS02410 or WP_015365707.1

130. RE3237 (RE3237C)
   H2O + nervonyl coenzyme A <=> CoA + H+ + nervonate  (cytosol)
   Genes: EAEROS_RS02410 or WP_015365707.1

131. RE3238 (RE3238C)
   11-cis-eicosenoyl-CoA + H2O <=> Eicosenoic acid + CoA + H+  (cytosol)
   Genes: WP_015365707.1 or EAEROS_RS02410

132. RE3239 (RE3239C)
   cis-13-docosenoyl-CoA + H2O <=> CoA + docosenoic acid (C22:1) + H+  (cytosol)
   Genes: WP_015365707.1 or EAEROS_RS02410